Brevundimonas-naejangsanensis (paromita98/RECONSTRUCTION-OF-GENOME-SCALE-METABOLIC-MODEL): fatty acid beta-oxidation II (peroxisome)
Organism: Brevundimonas naejangsanensis
65 reactions and 6 genes.

reaction | equation | compartment | EC | gene rule | PMID
Succinyl-CoA:acetyl-CoA C-acyltransferase | CoA + 3-Oxoadipyl-CoA → Acetyl-CoA + Succinyl-CoA | cytosol | 2.3.1.9, 2.3.1.16 | NZ_CP032707_1_1318063_1319265 or NZ_CP032707_1_649730_648540 | -
acetyl-CoA:propanoyl-CoA 2-C-acetyltransferase | Acetyl-CoA + Propionyl-CoA ⇌ CoA + 2-Methylacetoacetyl-CoA | cytosol | 2.3.1.9, 2.3.1.16 | NZ_CP032707_1_1318063_1319265 or NZ_CP032707_1_649730_648540 | -
butanoyl-CoA:acetyl-CoA C-butanoyltransferase | Acetyl-CoA + Butyryl-CoA ⇌ CoA + 3-Oxohexanoyl-CoA | cytosol | 2.3.1.9, 2.3.1.16 | NZ_CP032707_1_1318063_1319265 or NZ_CP032707_1_649730_648540 | -
(S)-Hydroxyhexanoyl-CoA:NAD+ oxidoreductase | NAD + (S)-Hydroxyhexanoyl-CoA ⇌ H+ + NADH + 3-Oxohexanoyl-CoA | cytosol | 1.1.1.35 | NZ_CP032707_1_191874_189739 or NZ_CP032707_1_851666_853837 | -
Octanoyl-CoA:acetyl-CoA C-acyltransferase | Acetyl-CoA + Octanoyl-CoA ⇌ CoA + 3-Oxodecanoyl-CoA | cytosol | 2.3.1.9, 2.3.1.16 | NZ_CP032707_1_1318063_1319265 or NZ_CP032707_1_649730_648540 | -
(S)-Hydroxydecanoyl-CoA:NAD+ oxidoreductase | NAD + (S)-Hydroxydecanoyl-CoA ⇌ H+ + NADH + 3-Oxodecanoyl-CoA | cytosol | 1.1.1.35 | NZ_CP032707_1_191874_189739 or NZ_CP032707_1_851666_853837 | -
myristoyl-CoA:acetylCoA C-myristoyltransferase | Acetyl-CoA + Myristoyl-CoA ⇌ CoA + 3-Oxopalmitoyl-CoA | cytosol | 2.3.1.9, 2.3.1.16 | NZ_CP032707_1_1318063_1319265 or NZ_CP032707_1_649730_648540 | -
(S)-3-Hydroxyhexadecanoyl-CoA:NAD+ oxidoreductase | NAD + (S)-3-Hydroxyhexadecanoyl-CoA ⇌ H+ + NADH + 3-Oxopalmitoyl-CoA | cytosol | 1.1.1.35 | NZ_CP032707_1_191874_189739 or NZ_CP032707_1_851666_853837 | -
Decanoyl-CoA:acetyl-CoA C-acyltransferase | Acetyl-CoA + Decanoyl-CoA ⇌ CoA + 3-Oxododecanoyl-CoA | cytosol | 2.3.1.9, 2.3.1.16 | NZ_CP032707_1_1318063_1319265 or NZ_CP032707_1_649730_648540 | -
(S)-3-Hydroxydodecanoyl-CoA:NAD+ oxidoreductase | NAD + (S)-3-Hydroxydodecanoyl-CoA ⇌ H+ + NADH + 3-Oxododecanoyl-CoA | cytosol | 1.1.1.35 | NZ_CP032707_1_191874_189739 or NZ_CP032707_1_851666_853837 | -
Hexanoyl-CoA:acetyl-CoA C-acyltransferase | Acetyl-CoA + Hexanoyl-CoA ⇌ CoA + 3-Oxooctanoyl-CoA | cytosol | 2.3.1.9, 2.3.1.16 | NZ_CP032707_1_1318063_1319265 or NZ_CP032707_1_649730_648540 | -
(S)-Hydroxyoctanoyl-CoA:NAD+ oxidoreductase | NAD + (S)-Hydroxyoctanoyl-CoA ⇌ H+ + NADH + 3-Oxooctanoyl-CoA | cytosol | 1.1.1.35 | NZ_CP032707_1_191874_189739 or NZ_CP032707_1_851666_853837 | -
rxn03796 | CoA + Benzoyl acetyl-CoA ⇌ H+ + Acetyl-CoA + Benzoyl-CoA | cytosol | 2.3.1.9, 2.3.1.16 | NZ_CP032707_1_1318063_1319265 or NZ_CP032707_1_649730_648540 | -
Acyl-CoA:acetyl-CoA C-acyltransferase | Acetyl-CoA + Acyl-CoA ⇌ CoA + 3-Oxoacyl-CoA | cytosol | 2.3.1.9, 2.3.1.16 | NZ_CP032707_1_1318063_1319265 or NZ_CP032707_1_649730_648540 | -
(3S)-3-Hydroxyacyl-CoA:NAD+ oxidoreductase | NAD + (S)-3-Hydroxyacyl-CoA ⇌ H+ + NADH + 3-Oxoacyl-CoA | cytosol | 1.1.1.35 | NZ_CP032707_1_191874_189739 or NZ_CP032707_1_851666_853837 | -
Lauroyl-CoA:acetyl-CoA C-acyltransferase | Acetyl-CoA + Lauroyl-CoA ⇌ CoA + 3-Oxotetradecanoyl-CoA | cytosol | 2.3.1.9, 2.3.1.16 | NZ_CP032707_1_1318063_1319265 or NZ_CP032707_1_649730_648540 | -
(S)-3-Hydroxytetradecanoyl-CoA:NAD+ oxidoreductase | H+ + NADH + 3-Oxotetradecanoyl-CoA → NAD + (S)-3-Hydroxytetradecanoyl-CoA | cytosol | 1.1.1.35 | NZ_CP032707_1_191874_189739 or NZ_CP032707_1_851666_853837 | -
(S)-3-Hydroxytetradecanoyl-CoA hydro-lyase | (S)-3-Hydroxytetradecanoyl-CoA ⇌ H2O + (2E)-Tetradecenoyl-CoA | cytosol | 4.2.1.17 | NZ_CP032707_1_191874_189739 or NZ_CP032707_1_851666_853837 | -
rxn07681 | Acetyl-CoA + OPC6-CoA ⇌ CoA + 3-Oxo-OPC8-CoA | cytosol | 2.3.1.9, 2.3.1.16 | NZ_CP032707_1_1318063_1319265 or NZ_CP032707_1_649730_648540 | -
rxn07680 | NAD + 3-Hydroxy-OPC8-CoA ⇌ H+ + NADH + 3-Oxo-OPC8-CoA | cytosol | 1.1.1.35 | NZ_CP032707_1_191874_189739 or NZ_CP032707_1_851666_853837 | -
rxn07685 | Acetyl-CoA + OPC4-CoA ⇌ CoA + 3-Oxo-OPC6-CoA | cytosol | 2.3.1.9, 2.3.1.16 | NZ_CP032707_1_1318063_1319265 or NZ_CP032707_1_649730_648540 | -
rxn07684 | NAD + 3-Hydroxy-OPC6-CoA ⇌ H+ + NADH + 3-Oxo-OPC6-CoA | cytosol | 1.1.1.35 | NZ_CP032707_1_191874_189739 or NZ_CP032707_1_851666_853837 | -
rxn07689 | Acetyl-CoA + (+)-7-Isojasmonic acid CoA ⇌ CoA + 3-Oxo-OPC4-CoA | cytosol | 2.3.1.9, 2.3.1.16 | NZ_CP032707_1_1318063_1319265 or NZ_CP032707_1_649730_648540 | -
rxn07688 | NAD + 3-Hydroxy-OPC4-CoA ⇌ H+ + NADH + 3-Oxo-OPC4-CoA | cytosol | 1.1.1.35 | NZ_CP032707_1_191874_189739 or NZ_CP032707_1_851666_853837 | -
rxn07727 | Acetyl-CoA + (4Z,7Z,10Z,13Z,16Z,19Z)-Docosahexaenoyl-CoA ⇌ CoA + (6Z,9Z,12Z,15Z,18Z,21Z)-3-Oxotetracosahexa-6,9,12,15,18,21-enoyl-CoA | cytosol | 2.3.1.9, 2.3.1.16 | NZ_CP032707_1_1318063_1319265 or NZ_CP032707_1_649730_648540 | -
rxn07743 | Acetyl-CoA + (4Z,7Z,10Z,13Z,16Z)-Docosapentaenoyl-CoA ⇌ CoA + (6Z,9Z,12Z,15Z,18Z)-3-Oxotetracosapenta-6,9,12,15,18-enoyl-CoA | cytosol | 2.3.1.9, 2.3.1.16 | NZ_CP032707_1_1318063_1319265 or NZ_CP032707_1_649730_648540 | -
7-methyl-3-oxo-6-octenoyl-CoA:acetyl-CoA C-acyltransferase | CoA + 7-Methyl-3-oxo-6-octenoyl-CoA ⇌ Acetyl-CoA + 5-Methylhex-4-enoyl-CoA | cytosol | 2.3.1.9, 2.3.1.16 | NZ_CP032707_1_1318063_1319265 or NZ_CP032707_1_649730_648540 | -
3-methylcrotonyl-CoA:acetyl-CoA C-acyltransferase | CoA + 5-Methyl-3-oxo-4-hexenoyl-CoA ⇌ H+ + Acetyl-CoA + Dimethylacryloyl-CoA | cytosol | 2.3.1.9, 2.3.1.16 | NZ_CP032707_1_1318063_1319265 or NZ_CP032707_1_649730_648540 | -
3-Hydroxyisopentyl-CoA hydro-lyase | 3-Hydroxyisovaleryl-CoA ⇌ H2O + H+ + Dimethylacryloyl-CoA | cytosol | 4.2.1.17 | NZ_CP032707_1_191874_189739 or NZ_CP032707_1_851666_853837 | -
(S)-3-Hydroxybutanoyl-CoA:NAD+ oxidoreductase | NAD + (S)-3-Hydroxybutyryl-CoA ⇌ H+ + NADH + Acetoacetyl-CoA | cytosol | 1.1.1.35 | NZ_CP032707_1_191874_189739 or NZ_CP032707_1_851666_853837 | -
3-Hydroxypropionyl-CoA hydro-lyase | 3-Hydroxypropanoyl-CoA ⇌ H2O + Acrylyl-CoA | cytosol | 4.2.1.17 | NZ_CP032707_1_191874_189739 or NZ_CP032707_1_851666_853837 | -
(S)-3-Hydroxydodecanoyl-CoA hydro-lyase | (S)-3-Hydroxydodecanoyl-CoA ⇌ H2O + (2E)-Dodecenoyl-CoA | cytosol | 4.2.1.17 | NZ_CP032707_1_191874_189739 or NZ_CP032707_1_851666_853837 | -
(2S,3S)-3-Hydroxy-2-methylbutanoyl-CoA hydro-liase | 2-methyl-3-hydroxy-butyryl-CoA ⇌ H2O + Tiglyl-CoA | cytosol | 4.2.1.17 | NZ_CP032707_1_191874_189739 or NZ_CP032707_1_851666_853837 | -
Enoyl-CoA-hydratase-1 | H2O + H+ + Tiglyl-CoA ⇌ 3-Hydroxy-2-methyl-butyryl-CoA | cytosol | 4.2.1.17 | NZ_CP032707_1_191874_189739 or NZ_CP032707_1_851666_853837 | -
(S)-3-Hydroxyisobutyryl-CoA hydro-lyase | H2O + Methacrylyl-CoA ⇌ (S)-3-Hydroxyisobutyryl-CoA | cytosol | 4.2.1.17 | NZ_CP032707_1_191874_189739 or NZ_CP032707_1_851666_853837 | -
(S)-3-Hydroxyhexadecanoyl-CoA hydro-lyase | (S)-3-Hydroxyhexadecanoyl-CoA ⇌ H2O + (2E)-Hexadecenoyl-CoA | cytosol | 4.2.1.17 | NZ_CP032707_1_191874_189739 or NZ_CP032707_1_851666_853837 | -
(S)-Hydroxydecanoyl-CoA hydro-lyase | (S)-Hydroxydecanoyl-CoA ⇌ H2O + (2E)-Decenoyl-CoA | cytosol | 4.2.1.17 | NZ_CP032707_1_191874_189739 or NZ_CP032707_1_851666_853837 | -
(S)-Hydroxyoctanoyl-CoA hydro-lyase | (S)-Hydroxyoctanoyl-CoA ⇌ H2O + (2E)-Octenoyl-CoA | cytosol | 4.2.1.17 | NZ_CP032707_1_191874_189739 or NZ_CP032707_1_851666_853837 | -
(S)-Hydroxyhexanoyl-CoA hydro-lyase | (S)-Hydroxyhexanoyl-CoA ⇌ H2O + (2E)-Hexenoyl-CoA | cytosol | 4.2.1.17 | NZ_CP032707_1_191874_189739 or NZ_CP032707_1_851666_853837 | -
3alpha,7alpha,24-trihydroxy-5beta-cholestanoyl-CoA:NAD+ oxidoreductase | NAD + 3alpha,7alpha,24-Trihydroxy-5beta-cholestanoyl-CoA ⇌ H+ + NADH + 3alpha,7alpha-Dihydroxy-5beta-24-oxocholestanoyl-CoA | cytosol | 1.1.1.35 | NZ_CP032707_1_191874_189739 or NZ_CP032707_1_851666_853837 | -
acetyl-CoA C-acyltransferase, putative / 3-ketoacyl-CoA thiolase, putative | CoA + 3alpha,7alpha-Dihydroxy-5beta-24-oxocholestanoyl-CoA → Propionyl-CoA + Chenodeoxyglycocholoyl-CoA | cytosol | 2.3.1.9, 2.3.1.16 | NZ_CP032707_1_1318063_1319265 or NZ_CP032707_1_649730_648540 | -
3alpha,7alpha,12alpha,24-tetrahydroxy-5beta-cholestanoyl-CoA:NAD+ oxidoreductase | NAD + 3alpha,7alpha,12alpha,24-Tetrahydroxy-5beta-cholestanoyl-CoA ⇌ H+ + NADH + 3alpha,7alpha,12alpha-Trihydroxy-5beta-24-oxocholestanoyl-CoA | cytosol | 1.1.1.35 | NZ_CP032707_1_191874_189739 or NZ_CP032707_1_851666_853837 | -
3alpha,7alpha,12alpha,24-tetrahydroxy-5beta-cholestanoyl-CoA:NAD+ oxidoreductase | NAD + (24R,25R)-3alpha,7alpha,12alpha,24-Tetrahydroxy-5beta-cholestan-26- oyl-CoA ⇌ H+ + NADH + 3alpha,7alpha,12alpha-Trihydroxy-5beta-24-oxocholestanoyl-CoA | cytosol | 1.1.1.35 | NZ_CP032707_1_191874_189739 or NZ_CP032707_1_851666_853837 | -
(3S)-3-Hydroxyacyl-CoA:NAD+ oxidoreductase | NAD + (Hydroxymethylphenyl)succinyl-CoA ⇌ H+ + NADH + Benzoylsuccinyl-CoA | cytosol | 1.1.1.35 | NZ_CP032707_1_191874_189739 or NZ_CP032707_1_851666_853837 | -
cis-2-Methyl-5-isopropylhexa-2,5-dienoyl-CoA hydro-lyase | H2O + cis-2-Methyl-5-isopropylhexa-2,5-dienoyl-CoA ⇌ 3-Hydroxy-2,6-dimethyl-5-methylene-heptanoyl-CoA | cytosol | 4.2.1.17 | NZ_CP032707_1_191874_189739 or NZ_CP032707_1_851666_853837 | -
trans-2-Methyl-5-isopropylhexa-2,5-dienoyl-CoA hydro-lyase | H2O + trans-2-Methyl-5-isopropylhexa-2,5-dienoyl-CoA ⇌ 3-Hydroxy-2,6-dimethyl-5-methylene-heptanoyl-CoA | cytosol | 4.2.1.17 | NZ_CP032707_1_191874_189739 or NZ_CP032707_1_851666_853837 | -
(S)-3-hydroxyacyl-CoA:NAD+ oxidoreductase | H+ + NADH + 3-Oxoadipyl-CoA → NAD + (3S)-3-Hydroxyadipyl-CoA | cytosol | 1.1.1.35 | NZ_CP032707_1_191874_189739 or NZ_CP032707_1_851666_853837 | -
(3S)-3-hydroxyacyl-CoA hydro-lyase | H2O + 5-Carboxy-2-pentenoyl-CoA ⇌ H+ + (3S)-3-Hydroxyadipyl-CoA | cytosol | 4.2.1.17 | NZ_CP032707_1_191874_189739 or NZ_CP032707_1_851666_853837 | -
(3S)-3-Hydroxyacyl-CoA hydro-lyase | (S)-3-Hydroxyacyl-CoA ⇌ H2O + trans-2-Enoyl-CoA | cytosol | 4.2.1.17 | NZ_CP032707_1_191874_189739 or NZ_CP032707_1_851666_853837 | -
(3R)-3-Hydroxyacyl-CoA hydro-lyase | (R)-3-Hydroxyacyl-CoA ⇌ H2O + cis-2,3-Dehydroacyl-CoA | cytosol | 4.2.1.17 | NZ_CP032707_1_191874_189739 or NZ_CP032707_1_851666_853837 | -
rxn07679 | 3-Hydroxy-OPC8-CoA ⇌ H2O + trans-2-Enoyl-OPC8-CoA | cytosol | 4.2.1.17 | NZ_CP032707_1_191874_189739 or NZ_CP032707_1_851666_853837 | -
rxn07683 | 3-Hydroxy-OPC6-CoA ⇌ H2O + trans-2-Enoyl-OPC6-CoA | cytosol | 4.2.1.17 | NZ_CP032707_1_191874_189739 or NZ_CP032707_1_851666_853837 | -
rxn07687 | 3-Hydroxy-OPC4-CoA ⇌ H2O + trans-2-Enoyl-OPC4-CoA | cytosol | 4.2.1.17 | NZ_CP032707_1_191874_189739 or NZ_CP032707_1_851666_853837 | -
3-hydroxy-5-methylhex-4-enoyl-CoA hydro-lyase | H2O + (2E)-5-Methylhexa-2,4-dienoyl-CoA ⇌ 3-Hydroxy-5-methylhex-4-enoyl-CoA | cytosol | 4.2.1.17 | NZ_CP032707_1_191874_189739 or NZ_CP032707_1_851666_853837 | -
3-hydroxy-5-methylhex-4-enoyl-CoA:NAD+ oxidoreductase | NAD + 3-Hydroxy-5-methylhex-4-enoyl-CoA ⇌ H+ + NADH + 5-Methyl-3-oxo-4-hexenoyl-CoA | cytosol | 1.1.1.35 | NZ_CP032707_1_191874_189739 or NZ_CP032707_1_851666_853837 | -
3-hydroxyacyl-CoA dehydratase (3-hydroxyoctadecanoyl-CoA) | (S)-3-Hydroxyoctadecanoyl-CoA ⇌ H2O + (2E)-Octadecenoyl-CoA | cytosol | 4.2.1.17 | NZ_CP032707_1_191874_189739 or NZ_CP032707_1_851666_853837 | -
3-hydroxyacyl-CoA dehydrogenase (3-oxooctadecanoyl-CoA) | NAD + (S)-3-Hydroxyoctadecanoyl-CoA → H+ + NADH + 3-Oxostearoyl-CoA | cytosol | 1.1.1.35 | NZ_CP032707_1_191874_189739 or NZ_CP032707_1_851666_853837 | -
3-ketoacyl-CoA thiolase | CoA + 3-Oxostearoyl-CoA → H+ + Acetyl-CoA + Palmitoyl-CoA | cytosol | 2.3.1.9, 2.3.1.16 | NZ_CP032707_1_1318063_1319265 or NZ_CP032707_1_649730_648540 | -
acyl-CoA oxidase (hexadecanoyl-CoA), peroxisomal | O2 + Palmitoyl-CoA → H2O2 + (2E)-Hexadecenoyl-CoA | cytosol | 1.3.3.6 | NZ_CP032707_1_987078_985828 | -
acyl-CoA oxidase (octadecanoyl-CoA), peroxisomal | H+ + O2 + strcoa → H2O2 + (2E)-Octadecenoyl-CoA | cytosol | 1.3.3.6 | NZ_CP032707_1_987078_985828 | -
acyl-CoA oxidase | O2 + Myristoyl-CoA → H2O2 + (2E)-Tetradecenoyl-CoA | cytosol | 1.3.3.6 | NZ_CP032707_1_987078_985828 | -
acyl-CoA oxidase (dodecanoyl-CoA), peroxisomal | O2 + Lauroyl-CoA → H2O2 + (2E)-Dodecenoyl-CoA | cytosol | 1.3.3.6 | NZ_CP032707_1_987078_985828 | -
acyl-CoA oxidase (decanoyl-CoA), peroxisomal | O2 + Decanoyl-CoA → H2O2 + (2E)-Decenoyl-CoA | cytosol | 1.3.3.6 | NZ_CP032707_1_987078_985828 | -
Enoyl-CoA hydratase | H2O + H+ + Methacrylyl-CoA ⇌ 3-Hydroxyisobutyryl-CoA | cytosol | 4.2.1.17 | NZ_CP032707_1_191874_189739 or NZ_CP032707_1_851666_853837 | -
3-Hydroxy-2-methylpropanoate:NAD+ oxidoreductase | NAD + (2R)-3-hydroxy-2-methylpropanoate ⇌ H+ + NADH + (2S)-2-methyl-3-oxopropanoate | cytosol | 1.1.1.35 | NZ_CP032707_1_191874_189739 or NZ_CP032707_1_851666_853837 or NZ_CP032707_1_2807763_2806885 | -